A KEGG organism pathway
Organism: Burkholderia mallei 2000031063 (Prokaryotes > Bacteria > Betaproteobacteria > Burkholderia)
Genes are placed on KEGG's reference pathway by orthology. The organism may not use every step.

[Reaction sequence 1]
1. Phosphoenolpyruvate + CO2 => Oxaloacetate. Orthophosphate + Oxaloacetate <=> H2O + Phosphoenolpyruvate + CO2 (R00345, EC 4.1.1.31). Catalysed by phosphoenolpyruvate carboxylase: DM57_2725.
2. Oxaloacetate => (S)-Malate. (S)-Malate + NAD+ <=> Oxaloacetate + NADH + H+ (R00342, EC 1.1.1.37). Catalysed by malate dehydrogenase: DM57_07240.

[Reaction sequence 2 (genes listed for only part of it)]
1. CO2 + D-Ribulose 1,5-bisphosphate => 3-Phospho-D-glycerate. Reaction R00024. No gene is listed for this step.
2. 3-Phospho-D-glycerate => 3-Phospho-D-glyceroyl phosphate. ATP + 3-Phospho-D-glycerate <=> ADP + 3-Phospho-D-glyceroyl phosphate (R01512, EC 2.7.2.3). Catalysed by phosphoglycerate kinase: DM57_2322.
3. 3-Phospho-D-glyceroyl phosphate => D-Glyceraldehyde 3-phosphate. D-Glyceraldehyde 3-phosphate + Orthophosphate + NAD+ <=> 3-Phospho-D-glyceroyl phosphate + NADH + H+ (R01061, EC 1.2.1.12). Catalysed by glyceraldehyde 3-phosphate dehydrogenase (phosphorylating): gapA (DM57_1240).
4. D-Glyceraldehyde 3-phosphate <=> Glycerone phosphate (R01015, EC 5.3.1.1). Catalysed by triosephosphate isomerase (TIM): DM57_635.
5. D-Glyceraldehyde 3-phosphate + Glycerone phosphate => D-Fructose 1,6-bisphosphate. D-Fructose 1,6-bisphosphate <=> Glycerone phosphate + D-Glyceraldehyde 3-phosphate (R01068, EC 4.1.2.13). Catalysed by fructose-bisphosphate aldolase, class II: DM57_2324.
6. D-Fructose 1,6-bisphosphate => D-Fructose 6-phosphate. D-Fructose 1,6-bisphosphate + H2O <=> D-Fructose 6-phosphate + Orthophosphate (R00762, EC 3.1.3.11). Catalysed by fructose-1,6-bisphosphatase I: DM57_2490.
7. D-Fructose 6-phosphate + D-Glyceraldehyde 3-phosphate <=> D-Erythrose 4-phosphate + D-Xylulose 5-phosphate (R01067, EC 2.2.1.1). Catalysed by transketolase: DM57_1241, DM57_448, DM57_449.
8. D-Erythrose 4-phosphate + Glycerone phosphate => Sedoheptulose 1,7-bisphosphate. Sedoheptulose 1,7-bisphosphate <=> Glycerone phosphate + D-Erythrose 4-phosphate (R01829, EC 4.1.2.13). Catalysed by fructose-bisphosphate aldolase, class II: DM57_2324.
9. From the product of step 7: D-Erythrose 4-phosphate + D-Fructose 6-phosphate => Sedoheptulose 7-phosphate + D-Glyceraldehyde 3-phosphate. Sedoheptulose 7-phosphate + D-Glyceraldehyde 3-phosphate <=> D-Erythrose 4-phosphate + D-Fructose 6-phosphate (R08575, EC 2.2.1.2). Catalysed by transaldolase: DM57_738.
10. From the product of step 8: Sedoheptulose 1,7-bisphosphate => Sedoheptulose 7-phosphate. Reaction R01845. No gene is listed for this step.
11. Sedoheptulose 7-phosphate + D-Glyceraldehyde 3-phosphate <=> D-Ribose 5-phosphate + D-Xylulose 5-phosphate (R01641, EC 2.2.1.1). Catalysed by transketolase: DM57_1241, DM57_448, DM57_449.
12. D-Ribose 5-phosphate <=> D-Ribulose 5-phosphate (R01056, EC 5.3.1.6). Catalysed by ribose 5-phosphate isomerase A: DM57_3144; ribose 5-phosphate isomerase B: DM57_06940.
13. From the product of step 11: D-Xylulose 5-phosphate => D-Ribulose 5-phosphate. D-Ribulose 5-phosphate <=> D-Xylulose 5-phosphate (R01529, EC 5.1.3.1). Catalysed by ribulose-phosphate 3-epimerase: DM57_12840.
14. D-Ribulose 5-phosphate => D-Ribulose 1,5-bisphosphate. Reaction R01523. No gene is listed for this step.

[Further reactions]
* (S)-Malate <=> Pyruvate + CO2. (S)-Malate + NADP+ <=> Pyruvate + CO2 + NADPH + H+ (R00216, EC 1.1.1.40). Catalysed by malate dehydrogenase (oxaloacetate-decarboxylating)(NADP+): DM57_1247, DM57_1356.

Name of this pathway: Carbon fixation in photosynthetic organisms - Burkholderia mallei 2000031063
KEGG pathway bmai00710
Class: Metabolism > Energy metabolism

[Modules complete in this genome]
* CAM (Crassulacean acid metabolism), dark (M00168)
